MetaCyc:assimilatory sulfate reduction IV in an organism or community that the file does not name
Subsystem of Model Exported from COBRA Toolbox (emilpaulitz/PCM), a genome-scale metabolic model of an organism or community that the file does not name. It holds 5 reactions and 5 genes.

1. ATP sulfurylase (ATPSL_h_EXP_1), EC 2.7.7.4
   Adenosine 5-triphosphate + H+, proton + Sulfate -> Diphosphate, Pyrophosphate + Adenosine 5-phosphosulfate  (chloroplast)
   Genes: ATJea_3G32070

2. ATP:adenylylsulfate 3'-phosphotransferase (R00509)
   Adenosine 5-triphosphate + 3 H+, proton + Adenosine 5-phosphosulfate -> Adenosine 5-diphosphate + 3'-Phosphoadenylyl sulfate  (chloroplast)
   Genes: ATJea_2G15550
   Note: Imported from aragem model, gpr from Uniprot

3. ATP sulfurylase (ATPSL_h_EXP_2), EC 2.7.7.4
   Adenosine 5-triphosphate + H+, proton + Sulfate -> Diphosphate, Pyrophosphate + Adenosine 5-phosphosulfate  (chloroplast)
   Genes: ATJea_4G21580

4. ATP sulfurylase (ATPSL_h_EXP_3), EC 2.7.7.4
   Adenosine 5-triphosphate + H+, proton + Sulfate -> Diphosphate, Pyrophosphate + Adenosine 5-phosphosulfate  (chloroplast)
   Genes: ATJea_5G43120

5. SO3 reductase (SO3R_h), EC 1.8.7.1
   7 H+, proton + Sulfite + 6 Reduced ferredoxin -> 3 H2O, water + 6 Oxidized ferredoxin + Hydrosulfide  (chloroplast)
   Genes: ATJea_5G13480

Genes: ATJea_3G32070, ATJea_4G21580, ATJea_5G43120, ATJea_2G15550, ATJea_5G13480